One subsystem of lane821s003043_bin.1.s (franciscozorrilla/soil_auxo), a genome-scale metabolic model of an organism or community that the file does not name: 15 reactions and 4 genes.
The model file names no subsystems; reactions are grouped by the subsystem or pathway that their identifiers have in BiGG, VMH, KEGG or MetaCyc, so a group may be only a fragment of its pathway.

reaction | equation | compartment | EC | gene rule | PMID
Adenylosuccinate synthase | L-Aspartate + GTP + IMP => N6-(1,2-Dicarboxyethyl)-AMP + GDP + 2 H+ + Phosphate | cytosol | 6.3.4.4 | - | -
Adenylsuccinate lyase | N6-(1,2-Dicarboxyethyl)-AMP <=> AMP + Fumarate | cytosol | 4.3.2.2 | NODE_9_length_120791_cov_1156_703796_22 | -
Adenylosuccinate lyase | (S)-2-[5-Amino-1-(5-phospho-D-ribosyl)imidazole-4-carboxamido]succinate <=> 5-Amino-1-(5-Phospho-D-ribosyl)imidazole-4-carboxamide + Fumarate | cytosol | 4.3.2.2 | NODE_9_length_120791_cov_1156_703796_22 | -
Phosphoribosylaminoimidazolecarboxamide formyltransferase | 10-Formyltetrahydrofolate + 5-Amino-1-(5-Phospho-D-ribosyl)imidazole-4-carboxamide <=> 5-Formamido-1-(5-phospho-D-ribosyl)imidazole-4-carboxamide + 5,6,7,8-Tetrahydrofolate | cytosol | 2.1.2.3 | - | -
IMP cyclohydrolase | H2O + IMP <=> 5-Formamido-1-(5-phospho-D-ribosyl)imidazole-4-carboxamide | cytosol | 2.1.2.3, 3.5.4.10 | - | -
Glutamine phosphoribosyldiphosphate amidotransferase | L-Glutamine + H2O + 5-Phospho-alpha-D-ribose 1-diphosphate => L-Glutamate + Diphosphate + 5-Phospho-beta-D-ribosylamine | cytosol | 2.4.2.14 | NODE_7_length_162255_cov_1109_776283_5 | -
Phosphoribosylglycinamide synthase | ATP + Glycine + 5-Phospho-beta-D-ribosylamine <=> ADP + N1-(5-Phospho-D-ribosyl)glycinamide + H+ + Phosphate | cytosol | 6.3.4.13 | - | -
GAR transformylase-T | ATP + Formate + N1-(5-Phospho-D-ribosyl)glycinamide => ADP + N2-Formyl-N1-(5-phospho-D-ribosyl)glycinamide + H+ + Phosphate | cytosol | 2.1.2.- | - | -
Phosphoribosylaminoimidazole synthase | ATP + 2-(Formamido)-N1-(5-phospho-D-ribosyl)acetamidine => ADP + 5-amino-1-(5-phospho-D-ribosyl)imidazole + H+ + Phosphate | cytosol | 6.3.3.1 | - | -
Phosphoribosylaminoimidazolesuccinocarboxamide synthase | 5-amino-1-(5-phospho-D-ribosyl)imidazole-4-carboxylate + L-Aspartate + ATP => (S)-2-[5-Amino-1-(5-phospho-D-ribosyl)imidazole-4-carboxamido]succinate + ADP + H+ + Phosphate | cytosol | 6.3.2.6 | NODE_7_length_162255_cov_1109_776283_9 | -
YUMP synthetase | Alpha-D-Ribose 5-phosphate + Uracil <=> H2O + Pseudouridine 5 phosphate | cytosol | - | - | -
CTP synthase (glutamine) | ATP + L-Glutamine + H2O + UTP => ADP + CTP + L-Glutamate + 2 H+ + Phosphate | cytosol | 6.3.4.2 | - | -
IMP dehydrogenase | H2O + IMP + NAD+ => H+ + NADH + Xanthosine 5'-phosphate | cytosol | 1.1.1.205 | - | -
GMP synthase | ATP + L-Glutamine + H2O + Xanthosine 5'-phosphate => AMP + L-Glutamate + GMP + 2 H+ + Diphosphate | cytosol | 6.3.5.2 | NODE_4_length_254064_cov_1076_679208_230 | -
Guanylate kinase  GMPdATP | DATP + GMP <=> DADP + GDP | cytosol | 2.7.4.8 | - | -

Subsystem: Purine and Pyrimidine Biosynthesis